B_wexlerae (DriesClose/Validation-PaRMMoSaHN): putrescine degradation V
Organism: an organism or community that the file does not name
3 reactions and 1 gene.

1. 3-aminopropanal:NAD+ oxidoreductase, EC 1.2.1.3, 1.1.1.70
   2 H+ + NADH + beta-Alanine <=> H2O + NAD + 3-Aminopropanal  (cytosol)
   Genes: KMAKEL_18435

2. 4-aminobutanal:NAD+ 1-oxidoreductase, EC 1.2.1.3, 1.1.1.70
   H2O + NAD + 4-Aminobutanal => 2 H+ + NADH + GABA  (cytosol)
   Genes: KMAKEL_18435

3. 1-pyrroline dehydrogenase, EC 1.2.1.19, 1.5.1.35
   2 H2O + NAD + 1-Pyrroline => 2 H+ + NADH + GABA  (cytosol)
   Genes: KMAKEL_18435